Transport, periplasmatic in Escherichia coli KD2 (part 2 of 5)
Subsystem of AGORA2 Escherichia coli KD2, a genome-scale metabolic model of Escherichia coli KD2, version 2.01. It holds 1156 reactions.

216. AM1c-glucuronide (cyclosporine) diffusion extracellular to periplasm
   AM1c-glucuronide (cyclosporine) [extracellular space] ⇌ AM1c-glucuronide (cyclosporine) [periplasm]

217. Glucuronate transport in via proton symport AM1c-glucuronide (cyclosporine), periplasmatic
   AM1c-glucuronide (cyclosporine) [periplasm] + H+ [periplasm] → AM1c-glucuronide (cyclosporine) [cytosol] + H+ [cytosol]

218. N-(4-Hydroxyphenyl)Propanamide Glucuronide (AM5 Glucuronide) diffusion extracellular to periplasm
   N-(4-Hydroxyphenyl)Propanamide Glucuronide (AM5 Glucuronide) [extracellular space] ⇌ N-(4-Hydroxyphenyl)Propanamide Glucuronide (AM5 Glucuronide) [periplasm]

219. Glucuronate transport in via proton symport N-(4-Hydroxyphenyl)Propanamide Glucuronide (AM5 Glucuronide), periplasmatic
   N-(4-Hydroxyphenyl)Propanamide Glucuronide (AM5 Glucuronide) [periplasm] + H+ [periplasm] → N-(4-Hydroxyphenyl)Propanamide Glucuronide (AM5 Glucuronide) [cytosol] + H+ [cytosol]

220. beta-glucuronidase reaction product export N-(4-Hydroxyphenyl)Propanamide (AM5), periplasmatic
   N-(4-Hydroxyphenyl)Propanamide (AM5) [cytosol] → N-(4-Hydroxyphenyl)Propanamide (AM5) [periplasm]

221. N-(4-Hydroxyphenyl)Propanamide (AM5) diffusion extracellular to periplasm
   N-(4-Hydroxyphenyl)Propanamide (AM5) [extracellular space] ⇌ N-(4-Hydroxyphenyl)Propanamide (AM5) [periplasm]

222. Desmethylnoralfentanil Glucuronide (AM6 Glucuronide) diffusion extracellular to periplasm
   Desmethylnoralfentanil Glucuronide (AM6 Glucuronide) [extracellular space] ⇌ Desmethylnoralfentanil Glucuronide (AM6 Glucuronide) [periplasm]

223. Glucuronate transport in via proton symport Desmethylnoralfentanil Glucuronide (AM6 Glucuronide), periplasmatic
   Desmethylnoralfentanil Glucuronide (AM6 Glucuronide) [periplasm] + H+ [periplasm] → Desmethylnoralfentanil Glucuronide (AM6 Glucuronide) [cytosol] + H+ [cytosol]

224. beta-glucuronidase reaction product export Desmethylnoralfentanil (AM6), periplasmatic
   Desmethylnoralfentanil (AM6) [cytosol] → Desmethylnoralfentanil (AM6) [periplasm]

225. Desmethylnoralfentanil (AM6) diffusion extracellular to periplasm
   Desmethylnoralfentanil (AM6) [extracellular space] ⇌ Desmethylnoralfentanil (AM6) [periplasm]

226. Carboxylamiodarone Glucuronide (M19) diffusion extracellular to periplasm
   Carboxylamiodarone Glucuronide (M19) [extracellular space] ⇌ Carboxylamiodarone Glucuronide (M19) [periplasm]

227. Glucuronate transport in via proton symport Carboxylamiodarone Glucuronide (M19), periplasmatic
   Carboxylamiodarone Glucuronide (M19) [periplasm] + H+ [periplasm] → Carboxylamiodarone Glucuronide (M19) [cytosol] + H+ [cytosol]

228. beta-glucuronidase reaction product export Carboxylamiodarone (M12), periplasmatic
   Carboxylamiodarone (M12) [cytosol] → Carboxylamiodarone (M12) [periplasm]

229. Carboxylamiodarone (M12) diffusion extracellular to periplasm
   Carboxylamiodarone (M12) [extracellular space] ⇌ Carboxylamiodarone (M12) [periplasm]

230. Amiodarone Glucuronide (M16) diffusion extracellular to periplasm
   Amiodarone Glucuronide (M16) [extracellular space] ⇌ Amiodarone Glucuronide (M16) [periplasm]

231. Glucuronate transport in via proton symport Amiodarone Glucuronide (M16), periplasmatic
   Amiodarone Glucuronide (M16) [periplasm] + H+ [periplasm] → Amiodarone Glucuronide (M16) [cytosol] + H+ [cytosol]

232. beta-glucuronidase reaction product export Amiodarone, periplasmatic
   Amiodarone [cytosol] → Amiodarone [periplasm]

233. Amiodarone diffusion extracellular to periplasm
   Amiodarone [extracellular space] ⇌ Amiodarone [periplasm]

234. Amantadine M6 Glucuronide diffusion extracellular to periplasm
   Amantadine M6 Glucuronide [extracellular space] ⇌ Amantadine M6 Glucuronide [periplasm]

235. Glucuronate transport in via proton symport Amantadine M6 Glucuronide, periplasmatic
   Amantadine M6 Glucuronide [periplasm] + H+ [periplasm] → Amantadine M6 Glucuronide [cytosol] + H+ [cytosol]

236. beta-glucuronidase reaction product export Oxidation Product Of M3 M6, periplasmatic
   Oxidation Product Of M3 M6 [cytosol] → Oxidation Product Of M3 M6 [periplasm]

237. Oxidation Product Of M3 M6 diffusion extracellular to periplasm
   Oxidation Product Of M3 M6 [extracellular space] ⇌ Oxidation Product Of M3 M6 [periplasm]

238. 4-Aminobenzoylglycine Glucuronide diffusion extracellular to periplasm
   4-Aminobenzoylglycine Glucuronide [extracellular space] ⇌ 4-Aminobenzoylglycine Glucuronide [periplasm]

239. Glucuronate transport in via proton symport 4-Aminobenzoylglycine Glucuronide, periplasmatic
   4-Aminobenzoylglycine Glucuronide [periplasm] + H+ [periplasm] → 4-Aminobenzoylglycine Glucuronide [cytosol] + H+ [cytosol]

240. beta-glucuronidase reaction product export 4-Aminobenzoylglycine, periplasmatic
   4-Aminobenzoylglycine [cytosol] → 4-Aminobenzoylglycine [periplasm]

241. 4-Aminobenzoylglycine diffusion extracellular to periplasm
   4-Aminobenzoylglycine [extracellular space] ⇌ 4-Aminobenzoylglycine [periplasm]

242. 7-Amino Nitrozepam diffusion extracellular to periplasm
   7-Amino Nitrozepam [extracellular space] ⇌ 7-Amino Nitrozepam [periplasm]

243. L-arabinose diffusion extracellular to periplasm
   L-arabinose [extracellular space] ⇌ L-arabinose [periplasm]

244. L-arabinose transport via ABC system, periplasmatic, EC 3.6.3.17
   L-arabinose [periplasm] + ATP [cytosol] + H2O [cytosol] → ADP [cytosol] + L-arabinose [cytosol] + H+ [cytosol] + phosphate [cytosol]

245. Arbutin diffusion extracellular to periplasm
   Arbutin [extracellular space] ⇌ Arbutin [periplasm]

246. arbutin transport via PEP:Pyr PTS, periplasmatic
   Arbutin [periplasm] + Phosphoenolpyruvate [cytosol] → Arbutin 6-phosphate [cytosol] + Pyruvate [cytosol]

247. L-arginine diffusion extracellular to periplasm
   L-arginine [extracellular space] ⇌ L-arginine [periplasm]

248. Y+Lat2 Utilized Transport, periplasmatic
   L-arginine [periplasm] + Ornithine [cytosol] ⇌ L-arginine [cytosol] + Ornithine [periplasm]

249. ornithine transport via ABC system, periplasmatic, EC 3.6.3.21
   ATP [cytosol] + H2O [cytosol] + Ornithine [periplasm] → ADP [cytosol] + H+ [cytosol] + Ornithine [cytosol] + phosphate [cytosol]

250. Ornithine diffusion extracellular to periplasm
   Ornithine [extracellular space] ⇌ Ornithine [periplasm]

251. L-asparagine diffusion extracellular to periplasm
   L-asparagine [extracellular space] ⇌ L-asparagine [periplasm]

252. L-asparagine reversible transport via proton symport, periplasmatic
   L-asparagine [periplasm] + H+ [periplasm] ⇌ L-asparagine [cytosol] + H+ [cytosol]

253. arsenite diffusion extracellular to periplasm
   arsenite [extracellular space] ⇌ arsenite [periplasm]

254. arsenite transport via diffusion, periplasmatic
   arsenite [periplasm] ⇌ arsenite [cytosol]

255. arsenate diffusion extracellular to periplasm
   arsenate [extracellular space] ⇌ arsenate [periplasm]

256. Arsenate transport via permease, periplasmatic
   arsenate [periplasm] ⇌ arsenate [cytosol]

257. L-aspartate diffusion extracellular to periplasm
   L-aspartate [extracellular space] ⇌ L-aspartate [periplasm]

258. L-aspartate transport via ABC system, periplasmatic, EC 3.6.3.21
   L-aspartate [periplasm] + ATP [cytosol] + H2O [cytosol] → ADP [cytosol] + L-aspartate [cytosol] + H+ [cytosol] + phosphate [cytosol]

259. Aspartate transport via proton symport (2 H) irreversible, periplasmatic
   L-aspartate [periplasm] + 2 H+ [periplasm] → L-aspartate [cytosol] + 2 H+ [cytosol]

260. L-asparate transport via proton symport (3 H), periplasmatic
   L-aspartate [periplasm] + 3 H+ [periplasm] → L-aspartate [cytosol] + 3 H+ [cytosol]

261. beta-glucuronidase reaction product export atorvastatin-acid, periplasmatic
   atorvastatin-acid [cytosol] → atorvastatin-acid [periplasm]

262. atorvastatin-acid diffusion extracellular to periplasm
   atorvastatin-acid [extracellular space] ⇌ atorvastatin-acid [periplasm]

263. atorvastatin-acyl-glucuronide / G2 diffusion extracellular to periplasm
   atorvastatin-acyl-glucuronide / G2 [extracellular space] ⇌ atorvastatin-acyl-glucuronide / G2 [periplasm]

264. Glucuronate transport in via proton symport atorvastatin-acyl-glucuronide / G2, periplasmatic
   atorvastatin-acyl-glucuronide / G2 [periplasm] + H+ [periplasm] → atorvastatin-acyl-glucuronide / G2 [cytosol] + H+ [cytosol]

265. atorvastatin-ether-glucuronide -G1 diffusion extracellular to periplasm
   atorvastatin-ether-glucuronide -G1 [extracellular space] ⇌ atorvastatin-ether-glucuronide -G1 [periplasm]

266. Glucuronate transport in via proton symport atorvastatin-ether-glucuronide -G1, periplasmatic
   atorvastatin-ether-glucuronide -G1 [periplasm] + H+ [periplasm] → atorvastatin-ether-glucuronide -G1 [cytosol] + H+ [cytosol]

267. atorvastatin-lactone-ether-glucuronide / G3 diffusion extracellular to periplasm
   atorvastatin-lactone-ether-glucuronide / G3 [extracellular space] ⇌ atorvastatin-lactone-ether-glucuronide / G3 [periplasm]

268. Glucuronate transport in via proton symport atorvastatin-lactone-ether-glucuronide / G3, periplasmatic
   atorvastatin-lactone-ether-glucuronide / G3 [periplasm] + H+ [periplasm] → atorvastatin-lactone-ether-glucuronide / G3 [cytosol] + H+ [cytosol]

269. beta-glucuronidase reaction product export atorvastatin-lactone, periplasmatic
   atorvastatin-lactone [cytosol] → atorvastatin-lactone [periplasm]

270. atorvastatin-lactone diffusion extracellular to periplasm
   atorvastatin-lactone [extracellular space] ⇌ atorvastatin-lactone [periplasm]

271. Bis-(P-Hydroxy-Phenyl)-Pyridyl-2-Methane Glucuronide diffusion extracellular to periplasm
   Bis-(P-Hydroxy-Phenyl)-Pyridyl-2-Methane Glucuronide [extracellular space] ⇌ Bis-(P-Hydroxy-Phenyl)-Pyridyl-2-Methane Glucuronide [periplasm]

272. Glucuronate transport in via proton symport Bis-(P-Hydroxy-Phenyl)-Pyridyl-2-Methane Glucuronide, periplasmatic
   Bis-(P-Hydroxy-Phenyl)-Pyridyl-2-Methane Glucuronide [periplasm] + H+ [periplasm] → Bis-(P-Hydroxy-Phenyl)-Pyridyl-2-Methane Glucuronide [cytosol] + H+ [cytosol]

273. beta-glucuronidase reaction product export (Bis-(P-Hydroxyphenyl)-Pyridyl-2-Methane, periplasmatic
   (Bis-(P-Hydroxyphenyl)-Pyridyl-2-Methane [cytosol] → (Bis-(P-Hydroxyphenyl)-Pyridyl-2-Methane [periplasm]

274. (Bis-(P-Hydroxyphenyl)-Pyridyl-2-Methane diffusion extracellular to periplasm
   (Bis-(P-Hydroxyphenyl)-Pyridyl-2-Methane [extracellular space] ⇌ (Bis-(P-Hydroxyphenyl)-Pyridyl-2-Methane [periplasm]

275. beta-glucuronidase reaction product export BILR 355, periplasmatic
   BILR 355 [cytosol] → BILR 355 [periplasm]

276. BILR 355 diffusion extracellular to periplasm
   BILR 355 [extracellular space] ⇌ BILR 355 [periplasm]

277. BILR M10 diffusion extracellular to periplasm
   BILR M10 [extracellular space] ⇌ BILR M10 [periplasm]

278. Glucuronate transport in via proton symport BILR M10, periplasmatic
   BILR M10 [periplasm] + H+ [periplasm] → BILR M10 [cytosol] + H+ [cytosol]

279. BILR M12 diffusion extracellular to periplasm
   BILR M12 [extracellular space] ⇌ BILR M12 [periplasm]

280. Glucuronate transport in via proton symport BILR M12, periplasmatic
   BILR M12 [periplasm] + H+ [periplasm] → BILR M12 [cytosol] + H+ [cytosol]

281. beta-glucuronidase reaction product export BILR M14, periplasmatic
   BILR M14 [cytosol] → BILR M14 [periplasm]

282. BILR M14 diffusion extracellular to periplasm
   BILR M14 [extracellular space] ⇌ BILR M14 [periplasm]

283. BILR M15 diffusion extracellular to periplasm
   BILR M15 [extracellular space] ⇌ BILR M15 [periplasm]

284. Glucuronate transport in via proton symport BILR M15, periplasmatic
   BILR M15 [periplasm] + H+ [periplasm] → BILR M15 [cytosol] + H+ [cytosol]

285. BILR M16 diffusion extracellular to periplasm
   BILR M16 [extracellular space] ⇌ BILR M16 [periplasm]

286. Glucuronate transport in via proton symport BILR M16, periplasmatic
   BILR M16 [periplasm] + H+ [periplasm] → BILR M16 [cytosol] + H+ [cytosol]

287. beta-glucuronidase reaction product export BILR M7, periplasmatic
   BILR M7 [cytosol] → BILR M7 [periplasm]

288. BILR M7 diffusion extracellular to periplasm
   BILR M7 [extracellular space] ⇌ BILR M7 [periplasm]

289. Bosentan Glucuronide diffusion extracellular to periplasm
   Bosentan Glucuronide [extracellular space] ⇌ Bosentan Glucuronide [periplasm]

290. Glucuronate transport in via proton symport Bosentan Glucuronide, periplasmatic
   Bosentan Glucuronide [periplasm] + H+ [periplasm] → Bosentan Glucuronide [cytosol] + H+ [cytosol]

291. beta-glucuronidase reaction product export Bosentan, periplasmatic
   Bosentan [cytosol] → Bosentan [periplasm]

292. Bosentan diffusion extracellular to periplasm
   Bosentan [extracellular space] ⇌ Bosentan [periplasm]

293. Biotin diffusion extracellular to periplasm
   Biotin [extracellular space] ⇌ Biotin [periplasm]

294. Biotin uptake via permease (reversible), periplasmatic
   Biotin [periplasm] ⇌ Biotin [cytosol]

295. butanesulfonate diffusion extracellular to periplasm
   butanesulfonate [extracellular space] ⇌ butanesulfonate [periplasm]

296. butanesulfonate transport via ABC system, periplasmatic
   ATP [cytosol] + butanesulfonate [periplasm] + H2O [cytosol] → ADP [cytosol] + butanesulfonate [cytosol] + H+ [cytosol] + phosphate [cytosol]

297. butyrate diffusion extracellular to periplasm
   Butyrate [extracellular space] ⇌ Butyrate [periplasm]

298. Butyrate Transport via Proton Symport, Reversible, periplasmatic
   Butyrate [periplasm] + H+ [periplasm] ⇌ Butyrate [cytosol] + H+ [cytosol]

299. Benzamide transport via proton symport, periplasm
   Benzamide [periplasm] + H+ [periplasm] ⇌ Benzamide [cytosol] + H+ [cytosol]

300. Benzoic Acid Glucuronide diffusion extracellular to periplasm
   Benzoic Acid Glucuronide [extracellular space] ⇌ Benzoic Acid Glucuronide [periplasm]

301. Glucuronate transport in via proton symport Benzoic Acid Glucuronide, periplasmatic
   Benzoic Acid Glucuronide [periplasm] + H+ [periplasm] → Benzoic Acid Glucuronide [cytosol] + H+ [cytosol]

302. beta-glucuronidase reaction product export Benzoate, periplasmatic
   benzoate [cytosol] → benzoate [periplasm]

303. benzoate diffusion extracellular to periplasm
   benzoate [extracellular space] ⇌ benzoate [periplasm]

304. chenodeoxycholate diffusion extracellular to periplasm
   chenodeoxycholate [extracellular space] ⇌ chenodeoxycholate [periplasm]

305. Bile acid transport, chenodeoxycholate, periplasmatic
   chenodeoxycholate [periplasm] + H+ [periplasm] ⇌ chenodeoxycholate [cytosol] + H+ [cytosol]

306. calcium(2+) diffusion extracellular to periplasm, EC 3.6.3.8
   calcium(2+) [extracellular space] ⇌ calcium(2+) [periplasm]

307. Calcium transport via proton antiport, irreversible, periplasmatic
   calcium(2+) [periplasm] + H+ [cytosol] → calcium(2+) [cytosol] + H+ [periplasm]

308. S-carboxy ibuprofen glucuronide diffusion extracellular to periplasm
   S-carboxy ibuprofen glucuronide [extracellular space] ⇌ S-carboxy ibuprofen glucuronide [periplasm]

309. Glucuronate transport in via proton symport (in),S-carboxy ibuprofen glucuronide, periplasmatic
   S-carboxy ibuprofen glucuronide [periplasm] + H+ [periplasm] → S-carboxy ibuprofen glucuronide [cytosol] + H+ [cytosol]

310. beta-glucuronidase reaction product export,S-carboxy ibuprofen, periplasmatic
   S-carboxy ibuprofen [cytosol] → S-carboxy ibuprofen [periplasm]

311. S-carboxy ibuprofen diffusion extracellular to periplasm
   S-carboxy ibuprofen [extracellular space] ⇌ S-carboxy ibuprofen [periplasm]

312. Cob(I)alamin diffusion extracellular to periplasm
   Cob(I)alamin [extracellular space] ⇌ Cob(I)alamin [periplasm]

313. Cob(1)alamin transport via ABC system, periplasmatic, EC 3.6.3.33
   ATP [cytosol] + Cob(I)alamin [periplasm] + H2O [cytosol] → ADP [cytosol] + Cob(I)alamin [cytosol] + H+ [cytosol] + phosphate [cytosol]

314. Cobalamin secretion, periplasmatic
   Cob(I)alamin [cytosol] → Cob(I)alamin [periplasm]

315. Cob(II)alamin diffusion extracellular to periplasm
   Cob(II)alamin [extracellular space] ⇌ Cob(II)alamin [periplasm]

316. Cob(II)alamin transport via ABC system, periplasmatic
   ATP [cytosol] + Cob(II)alamin [periplasm] + H2O [cytosol] → ADP [cytosol] + Cob(II)alamin [cytosol] + H+ [cytosol] + phosphate [cytosol]

317. Carbamazepine Glucuronide diffusion extracellular to periplasm
   Carbamazepine Glucuronide [extracellular space] ⇌ Carbamazepine Glucuronide [periplasm]

318. Glucuronate transport in via proton symport Carbamazepine Glucuronide, periplasmatic
   Carbamazepine Glucuronide [periplasm] + H+ [periplasm] → Carbamazepine Glucuronide [cytosol] + H+ [cytosol]

319. beta-glucuronidase reaction product export Carbamazepine, periplasmatic
   Carbamazepine [cytosol] → Carbamazepine [periplasm]

320. Carbamazepine diffusion extracellular to periplasm
   Carbamazepine [extracellular space] ⇌ Carbamazepine [periplasm]

321. cadmium transport out via ABC system, periplasmatic
   ATP [cytosol] + Cadmium [cytosol] + H2O [cytosol] → ADP [cytosol] + Cadmium [periplasm] + H+ [cytosol] + phosphate [cytosol]

322. Cadmium diffusion extracellular to periplasm
   Cadmium [extracellular space] ⇌ Cadmium [periplasm]

323. CD6168 Glucuronide diffusion extracellular to periplasm
   CD6168 Glucuronide [extracellular space] ⇌ CD6168 Glucuronide [periplasm]

324. Glucuronate transport in via proton symport CD6168 Glucuronide, periplasmatic
   CD6168 Glucuronide [periplasm] + H+ [periplasm] → CD6168 Glucuronide [cytosol] + H+ [cytosol]

325. beta-glucuronidase reaction product export CD6168, periplasmatic
   CD6168 [cytosol] → CD6168 [periplasm]

326. CD6168 diffusion extracellular to periplasm
   CD6168 [extracellular space] ⇌ CD6168 [periplasm]

327. cellobiose diffusion extracellular to periplasm
   cellobiose [extracellular space] ⇌ cellobiose [periplasm]

328. cellobiose transport via PEPPyr PTS, periplasmatic
   cellobiose [periplasm] + Phosphoenolpyruvate [cytosol] → 6-Phospho-beta-D-glucosyl-(1,4)-D-glucose [cytosol] + Pyruvate [cytosol]

329. L-cysteinylglycine diffusion extracellular to periplasm
   L-cysteinylglycine [extracellular space] ⇌ L-cysteinylglycine [periplasm]

330. L-cysteinylglycine transport via ABC system, periplasmatic
   ATP [cytosol] + L-cysteinylglycine [periplasm] + H2O [cytosol] → ADP [cytosol] + L-cysteinylglycine [cytosol] + H+ [cytosol] + phosphate [cytosol]

331. Chloramphenicol 3-Glucuronide diffusion extracellular to periplasm
   Chloramphenicol 3-Glucuronide [extracellular space] ⇌ Chloramphenicol 3-Glucuronide [periplasm]

332. Glucuronate transport in via proton symport Chloramphenicol 3-Glucuronide, periplasmatic
   Chloramphenicol 3-Glucuronide [periplasm] + H+ [periplasm] → Chloramphenicol 3-Glucuronide [cytosol] + H+ [cytosol]

333. beta-glucuronidase reaction product export Chloramphenicol, periplasmatic
   Chloramphenicol [cytosol] → Chloramphenicol [periplasm]

334. Chloramphenicol diffusion extracellular to periplasm
   Chloramphenicol [extracellular space] ⇌ Chloramphenicol [periplasm]

335. Cholate diffusion extracellular to periplasm
   Cholate [extracellular space] ⇌ Cholate [periplasm]

336. Bile acid transport, cholate, periplasmatic
   Cholate [periplasm] + H+ [periplasm] ⇌ Cholate [cytosol] + H+ [cytosol]

337. Choline diffusion extracellular to periplasm
   Choline [extracellular space] ⇌ Choline [periplasm]

338. choline transport via proton symport, reversible, periplasmatic
   Choline [periplasm] + H+ [periplasm] ⇌ Choline [cytosol] + H+ [cytosol]

339. Citrate diffusion extracellular to periplasm
   Citrate [extracellular space] ⇌ Citrate [periplasm]

340. Citrate transport via succinate antiport, periplasmatic
   Citrate [periplasm] + Succinate [cytosol] ⇌ Citrate [cytosol] + Succinate [periplasm]

341. succinate transport via proton symport (2 H), periplasmatic
   2 H+ [periplasm] + Succinate [periplasm] → 2 H+ [cytosol] + Succinate [cytosol]

342. Succinate transport via diffusion, periplasmatic
   Succinate [cytosol] ⇌ Succinate [periplasm]

343. Succintate transport via proton symport (3 H), periplasmatic
   3 H+ [periplasm] + Succinate [periplasm] → 3 H+ [cytosol] + Succinate [cytosol]

344. Succinate diffusion extracellular to periplasm
   Succinate [extracellular space] ⇌ Succinate [periplasm]

345. Carboxycelecoxib Glucuronide diffusion extracellular to periplasm
   Carboxycelecoxib Glucuronide [extracellular space] ⇌ Carboxycelecoxib Glucuronide [periplasm]

346. Glucuronate transport in via proton symport Carboxycelecoxib Glucuronide, periplasmatic
   Carboxycelecoxib Glucuronide [periplasm] + H+ [periplasm] → Carboxycelecoxib Glucuronide [cytosol] + H+ [cytosol]

347. beta-glucuronidase reaction product export Carboxycelecoxib, periplasmatic
   Carboxycelecoxib [cytosol] → Carboxycelecoxib [periplasm]

348. Carboxycelecoxib diffusion extracellular to periplasm
   Carboxycelecoxib [extracellular space] ⇌ Carboxycelecoxib [periplasm]

349. Celecoxib Glucuronide diffusion extracellular to periplasm
   Celecoxib Glucuronide [extracellular space] ⇌ Celecoxib Glucuronide [periplasm]

350. Glucuronate transport in via proton symport Celecoxib Glucuronide, periplasmatic
   Celecoxib Glucuronide [periplasm] + H+ [periplasm] → Celecoxib Glucuronide [cytosol] + H+ [cytosol]

351. beta-glucuronidase reaction product export Celecoxib, periplasmatic
   Celecoxib [cytosol] → Celecoxib [periplasm]

352. Celecoxib diffusion extracellular to periplasm
   Celecoxib [extracellular space] ⇌ Celecoxib [periplasm]

353. beta-glucuronidase reaction product export Clopidogrel Carboxylic Acid, periplasmatic
   Clopidogrel Carboxylic Acid [cytosol] → Clopidogrel Carboxylic Acid [periplasm]

354. Clopidogrel Carboxylic Acid diffusion extracellular to periplasm
   Clopidogrel Carboxylic Acid [extracellular space] ⇌ Clopidogrel Carboxylic Acid [periplasm]

355. Clopidogrel Acyl-Beta-D-Glucuronide diffusion extracellular to periplasm
   Clopidogrel Acyl-Beta-D-Glucuronide [extracellular space] ⇌ Clopidogrel Acyl-Beta-D-Glucuronide [periplasm]

356. Glucuronate transport in via proton symport Clopidogrel Acyl-Beta-D-Glucuronide, periplasmatic
   Clopidogrel Acyl-Beta-D-Glucuronide [periplasm] + H+ [periplasm] → Clopidogrel Acyl-Beta-D-Glucuronide [cytosol] + H+ [cytosol]

357. Chloride diffusion extracellular to periplasm
   Chloride [extracellular space] ⇌ Chloride [periplasm]

358. Major Facilitator(MFS) TCDB:2.A.1.14.6, periplasmatic
   Chloride [periplasm] ⇌ Chloride [cytosol]

359. carbon dioxide diffusion extracellular to periplasm
   CO2 [extracellular space] ⇌ CO2 [periplasm]

360. CO2 Transporter via Diffusion, periplasmatic
   CO2 [periplasm] ⇌ CO2 [cytosol]

361. Co2+ diffusion extracellular to periplasm
   Co2+ [extracellular space] ⇌ Co2+ [periplasm]

362. cobalt transport in/out via permease (no H+), periplasmatic
   Co2+ [cytosol] ⇌ Co2+ [periplasm]

363. L-Carnitine diffusion extracellular to periplasm
   L-Carnitine [extracellular space] ⇌ L-Carnitine [periplasm]

364. Carnitine/butyrobetaine antiporter, periplasmatic
   L-Carnitine [periplasm] + gamma-butyrobetaine [cytosol] ⇌ L-Carnitine [cytosol] + gamma-butyrobetaine [periplasm]

365. gamma-butyrobetaine diffusion extracellular to periplasm
   gamma-butyrobetaine [extracellular space] ⇌ gamma-butyrobetaine [periplasm]

366. beta-glucuronidase reaction product export cerivastatin-M1, periplasmatic
   cerivastatin-M1 [cytosol] → cerivastatin-M1 [periplasm]

367. cerivastatin-M1 diffusion extracellular to periplasm
   cerivastatin-M1 [extracellular space] ⇌ cerivastatin-M1 [periplasm]

368. beta-glucuronidase reaction product export cerivastatin-M23, periplasmatic
   cerivastatin-M23 [cytosol] → cerivastatin-M23 [periplasm]

369. cerivastatin-M23 diffusion extracellular to periplasm
   cerivastatin-M23 [extracellular space] ⇌ cerivastatin-M23 [periplasm]

370. cytosine diffusion extracellular to periplasm
   cytosine [extracellular space] ⇌ cytosine [periplasm]

371. cytosine transport in via proton symport, periplasmatic
   cytosine [periplasm] + H+ [periplasm] → cytosine [cytosol] + H+ [cytosol]

372. crotonobetaine diffusion extracellular to periplasm
   crotonobetaine [extracellular space] ⇌ crotonobetaine [periplasm]

373. Crotonobetaine transport, periplasmatic
   crotonobetaine [cytosol] → crotonobetaine [periplasm]

374. Cu2+ diffusion extracellular to periplasm
   Cu2+ [extracellular space] ⇌ Cu2+ [periplasm]

375. Copper transport via ABC system, periplasmatic
   ATP [cytosol] + Cu2+ [periplasm] + H2O [cytosol] → ADP [cytosol] + Cu2+ [cytosol] + H+ [cytosol] + phosphate [cytosol]

376. Copper export via ATPase, periplasmatic
   ATP [cytosol] + Cu2+ [cytosol] + H2O [cytosol] → ADP [cytosol] + Cu2+ [periplasm] + H+ [cytosol] + phosphate [cytosol]

377. cerivastatin-M1-glucuronide diffusion extracellular to periplasm
   cerivastatin-M1-glucuronide [extracellular space] ⇌ cerivastatin-M1-glucuronide [periplasm]

378. Glucuronate transport in via proton symport cerivastatin-M1-glucuronide, periplasmatic
   cerivastatin-M1-glucuronide [periplasm] + H+ [periplasm] → cerivastatin-M1-glucuronide [cytosol] + H+ [cytosol]

379. cerivastatin-M23-glucuronide diffusion extracellular to periplasm
   cerivastatin-M23-glucuronide [extracellular space] ⇌ cerivastatin-M23-glucuronide [periplasm]

380. Glucuronate transport in via proton symport cerivastatin-M23-glucuronide, periplasmatic
   cerivastatin-M23-glucuronide [periplasm] + H+ [periplasm] → cerivastatin-M23-glucuronide [cytosol] + H+ [cytosol]

381. Cyanate diffusion extracellular to periplasm
   Cyanate [extracellular space] ⇌ Cyanate [periplasm]

382. Cyanate transport via proton symport, periplasmatic
   Cyanate [periplasm] + H+ [periplasm] → Cyanate [cytosol] + H+ [cytosol]

383. Cytidine diffusion extracellular to periplasm
   Cytidine [extracellular space] ⇌ Cytidine [periplasm]

384. cytidine transport in via proton symport, periplasmatic
   Cytidine [periplasm] + H+ [periplasm] → Cytidine [cytosol] + H+ [cytosol]

385. Cytidine Transport in via Sodium Symport, periplasmatic
   Cytidine [periplasm] + Sodium [periplasm] → Cytidine [cytosol] + Sodium [cytosol]

386. Clonazepam diffusion extracellular to periplasm
   Clonazepam [extracellular space] ⇌ Clonazepam [periplasm]

387. Deaminated Amiodarone Glucuronide (M14) diffusion extracellular to periplasm
   Deaminated Amiodarone Glucuronide (M14) [extracellular space] ⇌ Deaminated Amiodarone Glucuronide (M14) [periplasm]

388. Glucuronate transport in via proton symport Deaminated Amiodarone Glucuronide (M14), periplasmatic
   Deaminated Amiodarone Glucuronide (M14) [periplasm] + H+ [periplasm] → Deaminated Amiodarone Glucuronide (M14) [cytosol] + H+ [cytosol]

389. beta-glucuronidase reaction product export Deaminated Amiodarone (M5), periplasmatic
   Deaminated Amiodarone (M5) [cytosol] → Deaminated Amiodarone (M5) [periplasm]

390. Deaminated Amiodarone (M5) diffusion extracellular to periplasm
   Deaminated Amiodarone (M5) [extracellular space] ⇌ Deaminated Amiodarone (M5) [periplasm]

391. 2-deoxyadenosine diffusion extracellular to periplasm
   2-deoxyadenosine [extracellular space] ⇌ 2-deoxyadenosine [periplasm]

392. deoxyadenosine transport in via proton symport reversible, periplasmatic
   2-deoxyadenosine [periplasm] + H+ [periplasm] ⇌ 2-deoxyadenosine [cytosol] + H+ [cytosol]

393. Diclofenac Acyl Glucuronide diffusion extracellular to periplasm
   Diclofenac Acyl Glucuronide [extracellular space] ⇌ Diclofenac Acyl Glucuronide [periplasm]

394. Glucuronate transport in via proton symport Diclofenac Acyl Glucuronide, periplasmatic
   Diclofenac Acyl Glucuronide [periplasm] + H+ [periplasm] → Diclofenac Acyl Glucuronide [cytosol] + H+ [cytosol]

395. beta-glucuronidase reaction product export Diclofenac, periplasmatic
   Diclofenac [cytosol] → Diclofenac [periplasm]

396. Diclofenac diffusion extracellular to periplasm
   Diclofenac [extracellular space] ⇌ Diclofenac [periplasm]

397. deoxycholic acid diffusion extracellular to periplasm
   deoxycholic acid [extracellular space] ⇌ deoxycholic acid [periplasm]

398. Deoxycytidine diffusion extracellular to periplasm
   Deoxycytidine [extracellular space] ⇌ Deoxycytidine [periplasm]

399. deoxycytidine transport in via proton symport reversible, periplasmatic
   Deoxycytidine [periplasm] + H+ [periplasm] ⇌ Deoxycytidine [cytosol] + H+ [cytosol]

400. Di-N-Desethylamiodarone Glucuronide Conjugate (DDEA_Glc)  diffusion extracellular to periplasm
   Di-N-Desethylamiodarone Glucuronide Conjugate (DDEA_Glc) [extracellular space] ⇌ Di-N-Desethylamiodarone Glucuronide Conjugate (DDEA_Glc) [periplasm]

401. Glucuronate transport in via proton symport Di-N-Desethylamiodarone Glucuronide Conjugate (DDEA_Glc), periplasmatic
   Di-N-Desethylamiodarone Glucuronide Conjugate (DDEA_Glc) [periplasm] + H+ [periplasm] → Di-N-Desethylamiodarone Glucuronide Conjugate (DDEA_Glc) [cytosol] + H+ [cytosol]

402. beta-glucuronidase reaction product export Di-N-Desethylamiodarone (DDEA), periplasmatic
   Di-N-Desethylamiodarone (DDEA) [cytosol] → Di-N-Desethylamiodarone (DDEA) [periplasm]

403. Di-N-Desethylamiodarone (DDEA)  diffusion extracellular to periplasm
   Di-N-Desethylamiodarone (DDEA) [extracellular space] ⇌ Di-N-Desethylamiodarone (DDEA) [periplasm]

404. Desmethylastemozole Glucuronide diffusion extracellular to periplasm
   Desmethylastemozole Glucuronide [extracellular space] ⇌ Desmethylastemozole Glucuronide [periplasm]

405. Glucuronate transport in via proton symport Desmethylastemozole Glucuronide, periplasmatic
   Desmethylastemozole Glucuronide [periplasm] + H+ [periplasm] → Desmethylastemozole Glucuronide [cytosol] + H+ [cytosol]

406. beta-glucuronidase reaction product export Desmethylastemizole, periplasmatic
   Desmethylastemizole [cytosol] → Desmethylastemizole [periplasm]

407. Desmethylastemizole diffusion extracellular to periplasm
   Desmethylastemizole [extracellular space] ⇌ Desmethylastemizole [periplasm]

408. Gemcitabine diffusion extracellular to periplasm
   Gemcitabine [extracellular space] ⇌ Gemcitabine [periplasm]

409. Cytidine Deaminase (Gemcitabine), periplasmatic
   Gemcitabine + H2O + H+ → 2,2-Difluorodeoxyuridine + Ammonium  (periplasm)

410. 2,2-Difluorodeoxyuridine diffusion extracellular to periplasm
   2,2-Difluorodeoxyuridine [extracellular space] ⇌ 2,2-Difluorodeoxyuridine [periplasm]

411. glycochenodeoxycholate diffusion extracellular to periplasm
   glycochenodeoxycholate [extracellular space] ⇌ glycochenodeoxycholate [periplasm]

412. Deoxyguanosine diffusion extracellular to periplasm
   Deoxyguanosine [extracellular space] ⇌ Deoxyguanosine [periplasm]

413. deoxyguanosine transport in via proton symport, periplasmatic
   Deoxyguanosine [periplasm] + H+ [periplasm] → Deoxyguanosine [cytosol] + H+ [cytosol]

414. 5,6-Dihydro-5-fluorouracil diffusion extracellular to periplasm
   5,6-Dihydro-5-fluorouracil [extracellular space] ⇌ 5,6-Dihydro-5-fluorouracil [periplasm]

415. 5,6-Dihydro 5-Fluoro Uracil Transport via Faciliated Diffusion, periplasmatic
   5,6-Dihydro-5-fluorouracil [periplasm] ⇌ 5,6-Dihydro-5-fluorouracil [cytosol]

416. 2,3-dihydroxicinnamic acid diffusion extracellular to periplasm
   2,3-dihydroxicinnamic acid [extracellular space] ⇌ 2,3-dihydroxicinnamic acid [periplasm]

417. 2,3-dihydroxicinnamic acid transport in via proton symport reversible, periplasmatic
   2,3-dihydroxicinnamic acid [periplasm] + H+ [periplasm] ⇌ 2,3-dihydroxicinnamic acid [cytosol] + H+ [cytosol]

418. 3-(2,3-Dihydroxyphenyl)propanoate diffusion extracellular to periplasm
   3-(2,3-Dihydroxyphenyl)propanoate [extracellular space] ⇌ 3-(2,3-Dihydroxyphenyl)propanoate [periplasm]

419. 3-(2,3-Dihydroxyphenyl)propanoate transport in via proton symport reversible, periplasmatic
   3-(2,3-Dihydroxyphenyl)propanoate [periplasm] + H+ [periplasm] ⇌ 3-(2,3-Dihydroxyphenyl)propanoate [cytosol] + H+ [cytosol]

420. Digoxin 16-Glucuronide diffusion extracellular to periplasm
   Digoxin 16-Glucuronide [extracellular space] ⇌ Digoxin 16-Glucuronide [periplasm]

421. Glucuronate transport in via proton symport Digoxin 16-Glucuronide, periplasmatic
   Digoxin 16-Glucuronide [periplasm] + H+ [periplasm] → Digoxin 16-Glucuronide [cytosol] + H+ [cytosol]

422. beta-glucuronidase reaction product export Digoxin, periplasmatic
   Digoxin [cytosol] → Digoxin [periplasm]

423. Digoxin diffusion extracellular to periplasm
   Digoxin [extracellular space] ⇌ Digoxin [periplasm]

424. Deoxyinosine diffusion extracellular to periplasm
   Deoxyinosine [extracellular space] ⇌ Deoxyinosine [periplasm]

425. deoxyinosine transport in via proton symport, periplasmatic
   Deoxyinosine [periplasm] + H+ [periplasm] → Deoxyinosine [cytosol] + H+ [cytosol]

426. Deleobuvir Glucuronide diffusion extracellular to periplasm
   Deleobuvir Glucuronide [extracellular space] ⇌ Deleobuvir Glucuronide [periplasm]

427. Glucuronate transport in via proton symport Deleobuvir Glucuronide, periplasmatic
   Deleobuvir Glucuronide [periplasm] + H+ [periplasm] → Deleobuvir Glucuronide [cytosol] + H+ [cytosol]

428. beta-glucuronidase reaction product export Deleobuvir, periplasmatic
   Deleobuvir [cytosol] → Deleobuvir [periplasm]

429. Deleobuvir diffusion extracellular to periplasm
   Deleobuvir [extracellular space] ⇌ Deleobuvir [periplasm]

430. Dimethylamine diffusion extracellular to periplasm
   Dimethylamine [extracellular space] ⇌ Dimethylamine [periplasm]

431. Dimethylamine transport via proton symport, reversible, periplasmatic
   Dimethylamine [periplasm] + H+ [periplasm] ⇌ Dimethylamine [cytosol] + H+ [cytosol]

432. Dimethyl sulfoxide diffusion extracellular to periplasm
   Dimethyl sulfoxide [extracellular space] ⇌ Dimethyl sulfoxide [periplasm]

433. Dimethyl sulfide diffusion extracellular to periplasm
   Dimethyl sulfide [extracellular space] ⇌ Dimethyl sulfide [periplasm]

434. beta-glucuronidase reaction product export 5-O-Desmethyl Donepezil, periplasmatic
   5-O-Desmethyl Donepezil [cytosol] → 5-O-Desmethyl Donepezil [periplasm]

435. 5-O-Desmethyl Donepezil diffusion extracellular to periplasm
   5-O-Desmethyl Donepezil [extracellular space] ⇌ 5-O-Desmethyl Donepezil [periplasm]

436. beta-glucuronidase reaction product export 6-O-Desmethyldonepezil, periplasmatic
   6-O-Desmethyldonepezil [cytosol] → 6-O-Desmethyldonepezil [periplasm]

437. 6-O-Desmethyldonepezil diffusion extracellular to periplasm
   6-O-Desmethyldonepezil [extracellular space] ⇌ 6-O-Desmethyldonepezil [periplasm]

438. Donepezil Metabolite M11 diffusion extracellular to periplasm
   Donepezil Metabolite M11 [extracellular space] ⇌ Donepezil Metabolite M11 [periplasm]

439. Glucuronate transport in via proton symport Donepezil Metabolite M11, periplasmatic
   Donepezil Metabolite M11 [periplasm] + H+ [periplasm] → Donepezil Metabolite M11 [cytosol] + H+ [cytosol]

440. Donepezil Metabolite M12 diffusion extracellular to periplasm
   Donepezil Metabolite M12 [extracellular space] ⇌ Donepezil Metabolite M12 [periplasm]

441. Glucuronate transport in via proton symport Donepezil Metabolite M12, periplasmatic
   Donepezil Metabolite M12 [periplasm] + H+ [periplasm] → Donepezil Metabolite M12 [cytosol] + H+ [cytosol]

442. Donepezil Metabolite M13 diffusion extracellular to periplasm
   Donepezil Metabolite M13 [extracellular space] ⇌ Donepezil Metabolite M13 [periplasm]

443. Glucuronate transport in via proton symport Donepezil Metabolite M13, periplasmatic
   Donepezil Metabolite M13 [periplasm] + H+ [periplasm] → Donepezil Metabolite M13 [cytosol] + H+ [cytosol]

444. Donepezil Metabolite M14 diffusion extracellular to periplasm
   Donepezil Metabolite M14 [extracellular space] ⇌ Donepezil Metabolite M14 [periplasm]

445. Glucuronate transport in via proton symport Donepezil Metabolite M14, periplasmatic
   Donepezil Metabolite M14 [periplasm] + H+ [periplasm] → Donepezil Metabolite M14 [cytosol] + H+ [cytosol]

446. beta-glucuronidase reaction product export Donepezil Metabolite M9, periplasmatic
   Donepezil Metabolite M9 [cytosol] → Donepezil Metabolite M9 [periplasm]

447. Donepezil Metabolite M9 diffusion extracellular to periplasm
   Donepezil Metabolite M9 [extracellular space] ⇌ Donepezil Metabolite M9 [periplasm]

448. Etravarine Dihydroxylated Glucuronide diffusion extracellular to periplasm
   Etravarine Dihydroxylated Glucuronide [extracellular space] ⇌ Etravarine Dihydroxylated Glucuronide [periplasm]

449. Glucuronate transport in via proton symport Etravarine Dihydroxylated Glucuronide, periplasmatic
   Etravarine Dihydroxylated Glucuronide [periplasm] + H+ [periplasm] → Etravarine Dihydroxylated Glucuronide [cytosol] + H+ [cytosol]

450. beta-glucuronidase reaction product export Etravarine Dihydroxylated (M4  M5  M6), periplasmatic
   Etravarine Dihydroxylated (M4, M5, M6) [cytosol] → Etravarine Dihydroxylated (M4, M5, M6) [periplasm]

451. Etravarine Dihydroxylated (M4, M5, M6) diffusion extracellular to periplasm
   Etravarine Dihydroxylated (M4, M5, M6) [extracellular space] ⇌ Etravarine Dihydroxylated (M4, M5, M6) [periplasm]

452. Dihydroxyvoriconazole Glucuronide diffusion extracellular to periplasm
   Dihydroxyvoriconazole Glucuronide [extracellular space] ⇌ Dihydroxyvoriconazole Glucuronide [periplasm]

453. Glucuronate transport in via proton symport Dihydroxyvoriconazole Glucuronide, periplasmatic
   Dihydroxyvoriconazole Glucuronide [periplasm] + H+ [periplasm] → Dihydroxyvoriconazole Glucuronide [cytosol] + H+ [cytosol]